Alternate Carbon Metabolism in an organism or community that the file does not name
Subsystem of bg11-EX_photon_e:95.61-control_28Context_Model (extrevaro/e-merlin), a genome-scale metabolic model of an organism or community that the file does not name. It holds 16 reactions and 19 genes.
The model file names no subsystems; reactions are grouped by the subsystem or pathway that their identifiers have in BiGG, VMH, KEGG or MetaCyc, so a group may be only a fragment of its pathway.

reaction | equation | compartment | EC | gene rule | PMID
Alcohol dehydrogenase (glycerol) | H+ + NADH + D-Glyceraldehyde <=> NAD+ + Glycerol | cytosol | 1.1.1.21, 1.1.1.72 | SGL_RS04900 | -
Glycerol dehydrogenase | NAD+ + Glycerol => H+ + NADH + Dihydroxyacetone | cytosol | 1.1.1.6 | SGL_RS11025 | -
Glycerol kinase | ATP C10H12N5O13P3 + Glycerol => ADP C10H12N5O10P2 + H+ + Glycerol 3-phosphate | cytosol | 2.7.1.30 | SGL_RS11095 | -
Hydroxypyruvate reductase (NADH) | H+ + NADH + Hydroxypyruvate => NAD+ + (R)-Glycerate | cytosol | 1.1.1.26, 1.1.1.29, 1.1.1.81 | SGL_RS08600 or SGL_RS17385 | -
Tartronate semialdehyde reductase | H+ + NADH + 2-Hydroxy-3-oxopropanoate <=> NAD+ + (R)-Glycerate | cytosol | 1.1.1, 1.1.1.60 | SGL_RS13640 | -
Lacaldehyde reductase (S-propane-1,2-diol forming) | H+ + NADH + L-Lactaldehyde <=> NAD+ + (S)-Propane-1,2-diol | cytosol | 1.1.1.77 | SGL_RS15360 | -
Deoxyribose-phosphate aldolase | 2-Deoxy-D-ribose 5-phosphate => Acetaldehyde + Glyceraldehyde 3-phosphate | cytosol | 4.1.2.4 | SGL_RS07490 | -
Aldehyde dehydrogenase (acetaldehyde, NAD) | H2O + NAD+ + Acetaldehyde <=> 2 H+ + NADH + Acetate | cytosol | 1.2.1.3, 1.2.1.5 | SGL_RS15360 | -
Phosphomannomutase | D-Mannose 1-phosphate <=> D-Mannose 6-phosphate | cytosol | 5.4.2.8 | SGL_RS09775 or SGL_RS17400 | -
Mannose-6-phosphate isomerase | D-Mannose 6-phosphate <=> D-Fructose 6-phosphate | cytosol | 5.3.1.8 | SGL_RS14110 | -
Phosphopentomutase | Alpha-D-Ribose 1-phosphate <=> Alpha-D-Ribose 5-phosphate | cytosol | 5.4.2, 5.4.2.2, 5.4.2.7 | SGL_RS07655 | -
Arginine deiminase | H2O + L-Arginine => Ammonium + L-Citrulline | cytosol | 3.5.3.6 | SGL_RS17085 | -
Phosphofructokinase | ATP C10H12N5O13P3 + D-Tagatose 6-phosphate => ADP C10H12N5O10P2 + H+ + D-Tagatose 1,6-biphosphate | cytosol | 2.7.1.11, 2.7.1.144, 2.7.1.56 | SGL_RS03255 | -
Phosphoglucomutase | D-Glucose 1-phosphate <=> D-Glucose 6-phosphate | cytosol | 5.4.2.2, 5.4.2.5, 5.4.2.8 | SGL_RS17740 | -
Phosphoglycolate phosphatase | H2O + 2-Phosphoglycolate => Phosphate + Glycolate C2H3O3 | cytosol | 3.1.3.18 | SGL_RS04365 or SGL_RS06975 or SGL_RS18055 | -
UDPglucose 4-epimerase | UDPglucose <=> UDPgalactose | cytosol | 5.1.3.2 | SGL_RS08980 | -